No description (dengxiao01/model_contorl), a genome-scale metabolic model of Ralstonia pseudosolanacearum GMI1000: subsystems with one or two reactions
The model file names no subsystems; reactions are grouped by the subsystem or pathway that their identifiers have in BiGG, VMH, KEGG or MetaCyc, so a group may be only a fragment of its pathway.

1. mnxr100030, EC 1.4.1.13, 1.4.1.14, 1.4.7.1, 2.4.2.14, 3.5.1.2, 3.5.1.38, 4.3.3.6, 6.3.4.2, 6.3.5.2, 6.3.5.4, 6.3.5.5, 6.3.5.7
   L-glutamine + H2O ⇌ NH4(+) + L-glutamate  (generic compartment 1)
   Genes: glsA;RSp1143;RS05469 or hisH;RSc2948;RS00138
Subsystem: Glutamate metabolism

1. mnxr100074, EC 6.3.2.2
   H(+) + ADP + L-gamma-glutamyl-L-cysteine + phosphate ⇌ ATP + L-cysteine + L-glutamate  (generic compartment 1)
   Genes: RSc3298;RS02526
Subsystem: Glutamate metabolism;Glutathione metabolism

1. mnxr100628, EC 1.13.11.5
   H(+) + 4-maleylacetoacetate ⇌ homogentisate + O2  (generic compartment 1)
   Genes: hmgA;RSp0691;RS01758
Subsystem: Tyrosine metabolism

1. mnxr101439, EC 1.1.1.27, 1.1.1.299, 1.1.1.37, 1.1.1.82
   NADH + H(+) + oxaloacetate ⇌ (S)-malate + NAD(+)  (generic compartment 1)
   Genes: mdh;RSc1998;RS03566
2. mnxr99705, EC 4.2.1.2
   (S)-malate ⇌ fumarate + H2O  (generic compartment 1)
   Genes: fumC;RSp1279;RS05324
Subsystem: Citric Acid Cycle

1. mnxr101551, EC 4.2.3.3
   methylglyoxal + phosphate ⇌ dihydroxyacetone phosphate  (generic compartment 1)
   Genes: mgsA;RSc2185;RS01414
Subsystem: Methylglyoxal Metabolism

1. mnxr102221, EC 2.3.1.35
   N-acetyl-L-glutamate + L-ornithine ⇌ L-glutamate + N(2)-acetyl-L-ornithine  (generic compartment 1)
   Genes: argJ;RSc2833;RS00272
2. mnxr95388, EC 2.6.1.11
   N-acetyl-L-glutamate 5-semialdehyde + L-glutamate ⇌ 2-oxoglutarate + N(2)-acetyl-L-ornithine  (generic compartment 1)
   Genes: argD;RSc2435;RS02668
Subsystem: Amino acid metabolism: Proline and Arginine metabolism

1. mnxr102547, EC 5.4.2.1, 5.4.2.11, 5.4.2.12
   (2R)-2-phosphoglycerate ⇌ (2R)-3-phosphoglycerate  (generic compartment 1)
   Genes: gpmA;RSc0353;RS03320
Subsystem: Glycolysis/Gluconeogenesis/Entner-Doudoroff pathway

1. mnxr103156, EC 5.3.1.24
   1-(2-carboxyphenylamino)-1-deoxy-D-ribulose 5-phosphate ⇌ N-(5-phospho-beta-D-ribosyl)anthranilate  (generic compartment 1)
   Genes: trpF;RSc1984;RS03413
2. mnxr103226, EC 2.5.1.19
   3-phosphoshikimate + phosphoenolpyruvate ⇌ 5-O-(1-carboxyvinyl)-3-phosphoshikimate + phosphate  (generic compartment 1)
   Genes: aroA;RSc0907;RS04508
Subsystem: Phenylalanine, tyrosine and tryptophan biosynthesis

1. mnxr104802, EC 4.2.1.96
   (4aS,6R)-4a-hydroxy-L-erythro-5,6,7,8-tetrahydrobiopterin ⇌ (6R)-L-erythro-6,7-dihydrobiopterin + H2O  (generic compartment 1)
   Genes: phhB;RSc3356;RS02631
Subsystem: Tetrahydrobiopterin

1. mnxr105153, EC 3.5.1.5
   urea + 2 H(+) + H2O ⇌ CO2 + 2 NH4(+)  (generic compartment 1)
   Genes: ureC;RSc2032;RS02789 or ureB;RSc2033;RS02962 or ureA;RSc2035;RS03029
Subsystem: UREA CYCLE

1. mnxr106336, EC 4.1.3.17
   (R)-4-hydroxy-4-methyl-2-oxoglutarate ⇌ 2 pyruvate  (generic compartment 1)
   Genes: RSc1354;RS04636
Subsystem: Benzoate degradation

1. mnxr106357, EC 3.1.1.22, 3.1.1.75
   2 (R)-3-hydroxybutanoate + H(+) ⇌ (3R)-hydroxybutanoate dimer + H2O  (generic compartment 1)
   Genes: RSc1334
Subsystem: Butanoate metabolism

1. mnxr108194, EC 4.1.99.17
   (S)-S-adenosyl-L-methionine + 5-amino-1-(5-phospho-beta-D-ribosyl)imidazole ⇌ 5'-deoxyadenosine + 4-amino-2-methyl-5-(phosphooxymethyl)pyrimidine + 3 H(+) + formate + CO + L-methionine  (generic compartment 1)
   Genes: thiC;RSc0113;RS00983
Subsystem: Cofactor biosynthesis: Thiamine (B1)

1. mnxr108610, EC 2.5.1.27
   diphosphate + N(6)-(dimethylallyl)adenosine 5'-phosphate ⇌ dimethylallyl diphosphate + AMP  (generic compartment 1)
   Genes: tzs;RSp1225;RS03169
Subsystem: Zeatin biosynthesis

1. mnxr108727, EC 1.17.1.8
   NADH + (2S,4S)-4-hydroxy-2,3,4,5-tetrahydrodipicolinate + H(+) ⇌ (S)-2,3,4,5-tetrahydrodipicolinate + NAD(+) + H2O  (generic compartment 1)
   Genes: dapB;RSc2745;RS00109
2. mnxr147821, EC 6.3.2.13
   UDP-N-acetyl-alpha-D-muramoyl-L-alanyl-gamma-D-glutamyl-meso-2,6-diaminoheptanedioate + H(+) + ADP + phosphate ⇌ ATP + meso-2,6-diaminoheptanedioate + UDP-N-acetyl-alpha-D-muramoyl-L-alanyl-D-glutamate  (generic compartment 1)
   Genes: murE;RSc2849;RS00256
Subsystem: Lysine biosynthesis

1. mnxr109874, EC 1.1.1.262
   NADH + 3-amino-2-oxopropyl phosphate + CO2 ⇌ 4-(phosphooxy)-L-threonine + NAD(+)  (generic compartment 1)
   Genes: pdxA;RSc0517;RS04975
Subsystem: superpathway of pyridoxal 5'-phosphate biosynthesis and salvage

1. mnxr109875, EC 2.6.99.2
   3-amino-2-oxopropyl phosphate + 1-deoxy-D-xylulose 5-phosphate ⇌ H(+) + pyridoxine 5'-phosphate + phosphate + 2 H2O  (generic compartment 1)
   Genes: pdxJ;RSc1066;RS04138
Subsystem: Vitamin B6 metabolism

1. mnxr112107, EC 2.2.1.2
   beta-D-fructose 6-phosphate + D-erythrose 4-phosphate ⇌ D-sedoheptulose 7-phosphate + D-glyceraldehyde 3-phosphate  (generic compartment 1)
   Genes: tal;RSc1231;RS02738
Subsystem: Pentose phosphate pathway

1. mnxr113188, EC 1.13.12.19
   3 CO2 + ethene + H2O ⇌ 2 H(+) + 2-oxoglutarate + O2  (generic compartment 1)
   Genes: efe;RSp1529;RS04806
Subsystem: ethylene biosynthesis II (microbes)

1. mnxr113189, EC 1.14.11.34, 1.14.20.7
   (S)-1-pyrroline-5-carboxylate + CO2 + H(+) + succinate + guanidine + H2O ⇌ 2-oxoglutarate + O2 + L-arginine  (generic compartment 1)
   Genes: efe;RSp1529;RS04806
Subsystem: ethylene biosynthesis IV (engineered)

1. mnxr113514, EC 4.3.3.7
   (2S,4S)-4-hydroxy-2,3,4,5-tetrahydrodipicolinate + H(+) + H2O ⇌ pyruvate + L-aspartate 4-semialdehyde  (generic compartment 1)
   Genes: dapA;RSc1145;RS04756
2. mnxr148597, EC 1.17.1.8
   (2S,4S)-4-hydroxy-2,3,4,5-tetrahydrodipicolinate + H(+) + NADPH ⇌ (S)-2,3,4,5-tetrahydrodipicolinate + NADP(+) + H2O  (generic compartment 1)
   Genes: dapB;RSc2745;RS00109
Subsystem: Amino acid metabolism: Lysine biosynthesis

1. mnxr114873, EC 2.7.7.77
   GTP + Mo-molybdopterin + H(+) ⇌ Mo-molybdopterin guanine dinucleotide + diphosphate  (generic compartment 1)
   Genes: mobA;RSc1038;RS04212
Subsystem: guanylyl molybdenum cofactor biosynthesis

1. mnxr116110, EC 4.1.1.31
   oxaloacetate + phosphate ⇌ hydrogencarbonate + phosphoenolpyruvate  (generic compartment 1)
   Genes: ppc;RSc2358;RS01188
Subsystem: Pyruvate metabolism/TCA Reactions

1. mnxr121181, EC 4.6.1.17
   (8S)-3',8-cyclo-7,8-dihydroguanosine 5'-triphosphate ⇌ cyclic pyranopterin phosphate + diphosphate  (generic compartment 1)
   Genes: moaC;RSc0560;RS04905
Subsystem: molybdenum cofactor biosynthesis

1. mnxr122885, EC 2.3.1.275
   an acyl phosphate + sn-glycerol 3-phosphate ⇌ a 1-acyl-sn-glycero-3-phosphate + phosphate  (generic compartment 1)
   Genes: plsY;RSc2546;RS00725
Subsystem: CDP-diacylglycerol biosynthesis III

1. mnxr124067, EC 3.2.1.28
   beta-D-glucose + alpha-D-glucose ⇌ alpha,alpha-trehalose + H2O  (generic compartment 1)
   Genes: treA;RSp0277;RS03687
Subsystem: chitin biosynthesis

1. mnxr126222, EC 2.7.1.170
   N-acetyl-beta-D-muramate 6-phosphate + H(+) + ADP ⇌ 1,6-anhydro-N-acetyl-beta-muramate + ATP + H2O  (generic compartment 1)
   Genes: anmK;RSc0495
Subsystem: anhydromuropeptides recycling II

1. mnxr138674, EC 3.5.2.9
   H(+) + ADP + L-glutamate + phosphate ⇌ ATP + 5-oxo-L-proline + 2 H2O  (generic compartment 1)
   Genes: pxpA1;RSc2169;RS01430 or pxpA2;RSp0936;RS05397
Subsystem: Glutathione metabolism

1. mnxr145285, EC 3.1.3.1, 3.1.3.2, 3.6.1.1, 3.6.2.1
   diphosphate + H2O ⇌ H(+) + 2 phosphate  (generic compartment 1)
   Genes: ppa;RSc2349;RS01197
Subsystem: Oxidative Phosphorylation

1. mnxr146354, EC 5.3.1.6, 5.3.1.9
   D-ribulose 5-phosphate ⇌ aldehydo-D-ribose 5-phosphate  (generic compartment 1)
   Genes: rpiA;RSc1232;RS02791
Subsystem: Calvin-Benson-Bassham cycle

1. mnxr146414, EC 4.2.1.20
   (1S,2R)-1-C-(indol-3-yl)glycerol 3-phosphate + L-serine ⇌ D-glyceraldehyde 3-phosphate + L-tryptophan + H2O  (generic compartment 1)
   Genes: trpA;RSc1981;RS03555 or trpB;RSc1983;RS03412
2. mnxr162393, EC 2.6.1.52
   O-phospho-L-serine + 2-oxoglutarate ⇌ 3-phosphooxypyruvate + L-glutamate  (generic compartment 1)
   Genes: serC;RSc0903;RS04512
Subsystem: Glycine, serine and threonine metabolism

1. mnxr153575, EC 3.5.1.9
   H(+) + formate + L-kynurenine ⇌ N-formyl-L-kynurenine + H2O  (generic compartment 1)
   Genes: kynB;RSc0760
2. mnxr146593, EC 1.13.11.11, 1.13.11.52
   N-formyl-L-kynurenine ⇌ O2 + L-tryptophan  (generic compartment 1)
   Genes: kynA1;RSc0758 or kynA2;RSp0694
Subsystem: Tryptophan metabolism

1. mnxr146663, EC 6.3.2.9
   H(+) + ADP + UDP-N-acetyl-alpha-D-muramoyl-L-alanyl-D-glutamate + phosphate ⇌ D-glutamate + ATP + UDP-N-acetyl-alpha-D-muramoyl-L-alanine  (generic compartment 1)
   Genes: murD;RSc2846;RS00259
Subsystem: D-Glutamine and D-glutamate metabolism

1. mnxr151023, EC 2.7.8.26
   adenosylcob(III)inamide-GDP + alpha-ribazole 5'-phosphate ⇌ GMP + H(+) + adenosylcob(III)alamin 5'-phosphate  (generic compartment 1)
   Genes: cobS;RSc2396;RS02726
Subsystem: superpathway of adenosylcobalamin salvage from cobinamide I

1. mnxr151736, EC 1.14.16.1
   (6R)-L-erythro-5,6,7,8-tetrahydrobiopterin + O2 + L-phenylalanine ⇌ (4aS,6R)-4a-hydroxy-L-erythro-5,6,7,8-tetrahydrobiopterin + L-tyrosine  (generic compartment 1)
   Genes: phhA;RSc3355;RS02630
Subsystem: L-phenylalanine degradation I (aerobic)

1. mnxr152039, EC 2.5.1.55, 4.1.2.16
   D-arabinose 5-phosphate + phosphoenolpyruvate + H2O ⇌ 3-deoxy-alpha-D-manno-2-octulosonate-8-phosphate + phosphate  (generic compartment 1)
   Genes: kdsA;RSc1127;RS04626
2. mnxr192676, EC 5.1.3.20
   ADP-D-glycero-beta-D-manno-heptose ⇌ ADP-L-glycero-beta-D-manno-heptose  (generic compartment 1)
   Genes: hldD;rfaD;RSc0915;RS04500
Subsystem: Lipopolysaccharide Biosynthesis / Recycling

1. mnxr152733, EC 1.1.1.11
   D-arabinitol + NAD(+) ⇌ NADH + H(+) + D-xylulose  (generic compartment 1)
   Genes: dalD;RSc2129;RS01475
Subsystem: Pentose and glucuronate interconversions

1. mnxr153054, EC 2.3.1.193, 2.7.1.1, 2.7.1.2, 2.7.11.24, 3.1.3.1, 3.1.3.2, 3.1.3.29, 3.4.21.53, 3.6.1.-, 3.6.1.15, 3.6.1.3, 3.6.1.5, 3.6.1.8, 3.6.2.1, 3.6.3.1, 3.6.3.10, 3.6.3.11, 3.6.3.12, 3.6.3.14, 3.6.3.15, 3.6.3.16, 3.6.3.17, 3.6.3.18, 3.6.3.19, 3.6.3.2, 3.6.3.20, 3.6.3.21, 3.6.3.22, 3.6.3.23, 3.6.3.24, 3.6.3.25, 3.6.3.26, 3.6.3.27, 3.6.3.28, 3.6.3.29, 3.6.3.3, 3.6.3.30, 3.6.3.31, 3.6.3.32, 3.6.3.33, 3.6.3.34, 3.6.3.35, 3.6.3.36, 3.6.3.37, 3.6.3.38, 3.6.3.39, 3.6.3.4, 3.6.3.40, 3.6.3.41, 3.6.3.42, 3.6.3.43, 3.6.3.44, 3.6.3.46, 3.6.3.47, 3.6.3.48, 3.6.3.49, 3.6.3.5, 3.6.3.50, 3.6.3.51, 3.6.3.52, 3.6.3.53, 3.6.3.54, 3.6.3.55, 3.6.3.6, 3.6.3.7, 3.6.3.8, 3.6.3.9, 3.6.4.1, 3.6.4.10, 3.6.4.11, 3.6.4.12, 3.6.4.13, 3.6.4.2, 3.6.4.3, 3.6.4.4, 3.6.4.5, 3.6.4.6, 3.6.4.7, 3.6.4.8, 3.6.4.9, 5.6.1.1, 5.6.1.7, 5.6.1.8, 7.1.2.1, 7.1.2.2, 7.6.2.1, 7.6.2.2
   H(+) + ADP + phosphate ⇌ ATP + H2O  (generic compartment 1)
   Genes: ruvA;RSc0501;RS05021 or ruvB;RSc0500;RS05022
Subsystem: Biomass and maintenance functions

1. mnxr153215, EC 2.7.7.60
   CTP + H(+) + 2-C-methyl-D-erythritol 4-phosphate ⇌ diphosphate + 4-CDP-2-C-methyl-D-erythritol  (generic compartment 1)
   Genes: ispD;RSc1643;RS04018
2. mnxr188381, EC 4.6.1.12
   CMP + 2-C-methyl-D-erythritol 2,4-cyclic diphosphate ⇌ 4-CDP-2-C-methyl-D-erythritol 2-phosphate  (generic compartment 1)
   Genes: ispF;RSc1644;RS04019
Subsystem: Biosynthesis of steroids

1. mnxr153236, EC 2.1.1.195
   (S)-S-adenosyl-L-methionine + Co-precorrin-5B ⇌ S-adenosyl-L-homocysteine + Co-precorrin-6A  (generic compartment 1)
   Genes: cbiD;RSp0622;RS03745
Subsystem: Porphyrin and chlorophyll metabolism

1. mnxr153417, EC 2.2.1.7
   CO2 + 1-deoxy-D-xylulose 5-phosphate ⇌ H(+) + pyruvate + D-glyceraldehyde 3-phosphate  (generic compartment 1)
   Genes: dxs;RSc2221;RS01378
Subsystem: Thiamine metabolism

1. mnxr169853, EC 2.5.1.140
   O-phospho-L-serine + L-glutamate ⇌ N-[(2S)-2-amino-2-carboxyethyl]-L-glutamate + H(+) + phosphate  (generic compartment 1)
   Genes: sbnA;RSp0417
Subsystem: zwittermicin A biosynthesis

1. mnxr173045, EC 1.1.1.383, 1.1.1.86
   (2S)-2-acetolactate + H(+) + NADPH ⇌ NADP(+) + (2R)-2,3-dihydroxy-3-methylbutanoate  (generic compartment 1)
   Genes: ilvC;RSc2075;RS03640
Subsystem: Pantothenate and CoA biosynthesis

1. mnxr188117, EC 2.1.2.1
   (6R)-5,10-methylene-5,6,7,8-tetrahydrofolate + glycine + H2O ⇌ (6S)-5,6,7,8-tetrahydrofolate + L-serine  (generic compartment 1)
   Genes: glyA1;RSc0729;RS05124 or glyA2;RSp0055;RS02030
Subsystem: Glycine and Serine Metabolism

1. mnxr188454, EC 1.5.1.15, 3.5.4.9
   (6S)-10-formyltetrahydrofolate + H(+) ⇌ 5,10-methenyltetrahydrofolate + H2O  (generic compartment 1)
   Genes: folD;RSc1596
2. mnxr188456, EC 1.5.1.15, 1.5.1.5
   (6R)-5,10-methylene-5,6,7,8-tetrahydrofolate + NADP(+) ⇌ 5,10-methenyltetrahydrofolate + NADPH  (generic compartment 1)
   Genes: folD;RSc1596
Subsystem: Folate Metabolism

1. mnxr188698, EC 6.3.4.13
   N(1)-(5-phospho-beta-D-ribosyl)glycinamide + H(+) + ADP + phosphate ⇌ 5-phospho-beta-D-ribosylamine + glycine + ATP  (generic compartment 1)
   Genes: purD;RSc2191;RS01408
Subsystem: Purine metabolism (De novo)

1. mnxr188732, EC 2.4.2.2
   alpha-D-ribose 1-phosphate + cytosine ⇌ cytidine + phosphate  (generic compartment 1)
   Genes: ppnP;RSc2552;RS00731
Subsystem: Pyrimidine metabolism

1. mnxr188878, EC 6.2.1.5
   succinyl-CoA + ADP + phosphate ⇌ succinate + ATP + CoA  (generic compartment 1)
   Genes: sucC;RSc0554;RS04911
Subsystem: TCA cycle;CO2 fixation

1. mnxr189677, EC 1.1.1.18
   NADH + scyllo-inosose + H(+) ⇌ myo-inositol + NAD(+)  (generic compartment 1)
   Genes: iolG;RSc1246
Subsystem: Streptomycin biosynthesis

1. mnxr190686, EC 2.5.1.16
   S-methyl-5'-thioadenosine + spermidine + H(+) ⇌ S-adenosyl 3-(methylsulfanyl)propylamine + putrescine  (generic compartment 1)
   Genes: speE1;speE2;RSp1306;RS05693 or speE2;speE1;RSp1337;RS04762
Subsystem: Methionine metabolism;Urea cycle and metabolism of amino groups

1. mnxr190696, EC 2.7.7.3
   3'-dephospho-CoA + diphosphate ⇌ H(+) + (R)-4'-phosphopantetheine + ATP  (generic compartment 1)
   Genes: coaD;kdtB;RSc0390;RS03358
Subsystem: Cofactor and Prosthetic Group Biosynthesis, Pantothenate and CoA Biosynthesis

1. mnxr192209, EC 1.14.14.5
   FMN + an aldehyde + sulfite + H2O ⇌ FMNH2 + an alkanesulfonate + O2  (generic compartment 1)
   Genes: ssuD;RSc1339;RS02861
Subsystem: two-component alkanesulfonate monooxygenase

1. mnxr95217, EC 3.5.99.7, 4.1.99.4
   1-aminocyclopropane-1-carboxylate + H2O ⇌ 2-oxobutanoate + NH4(+)  (generic compartment 1)
   Genes: acdS;RSp0646;RS05576
Subsystem: Propanoate metabolism

1. mnxr95693, EC 2.6.1.21, 5.1.1.1
   D-alanine ⇌ L-alanine  (generic compartment 1)
   Genes: alr;RSc1371;RS04748
Subsystem: Alanine and Aspartate Metabolism

1. mnxr96455, EC 1.11.1.21, 1.11.1.6, 1.14.18.1
   2 H2O2 ⇌ O2 + 2 H2O  (generic compartment 1)
   Genes: katG;RSc0776/RSc0775
Subsystem: ROS Detoxification

1. mnxr97069, EC 4.2.1.41
   CO2 + 2,5-dioxopentanoate + H2O ⇌ H(+) + 5-dehydro-4-deoxy-D-glucarate  (generic compartment 1)
   Genes: RSp0826;RS05369
Subsystem: Alternate Carbon, Ascorbate and Aldarate Metabolism

1. mnxr97809, EC 3.6.1.-, 3.6.1.19, 3.6.1.23, 3.6.1.55, 3.6.1.8, 3.6.1.9
   diphosphate + H(+) + dTMP ⇌ dTTP + H2O  (generic compartment 1)
   Genes: RSc2196;RS01403
Subsystem: Nucleotides

1. mnxr99876, EC 1.1.1.8, 1.1.1.94, 1.1.5.3
   NADH + H(+) + dihydroxyacetone phosphate ⇌ sn-glycerol 3-phosphate + NAD(+)  (generic compartment 1)
   Genes: gpsA;RSc0357;RS03324
Subsystem: Glycerophospholipid metabolism